# 2-Oxocarboxylic acid metabolism - Proteiniborus sp. MB09-C3
KEGG pathway prom01210
Organism: Proteiniborus sp. MB09-C3 (Prokaryotes > Bacteria > Clostridia > Proteiniborus)
Projected from a reference pathway through KEGG orthologs, so not all of it need apply to this organism.
Only part of this genome's gene assignments is listed here.
Class: Pathway map

2-Oxocarboxylic acids, also called 2-oxo acids and alpha-keto acids, are the most elementary set of metabolites that includes pyruvate (2-oxopropanoate), 2-oxobutanoate, oxaloacetate (2-oxosuccinate) and 2-oxoglutarate. This diagram illustrates the architecture of chain extension and modification reaction modules for 2-oxocarboxylic acids. The chain extension module RM001 is a tricarboxylic pathway where acetyl-CoA derived carbon is used to extend the chain length by one. The chain modification modules RM002 (including RM032) and RM033, together with a reductive amination step (RC00006 or RC00036), generate basic and branched-chain amino acids, respectively. The modification module RM030 is used in the biosynthesis of glucosinolates, a class of plant secondary metabolites, for conversion to oxime followed by addition of thio-glucose moiety. Furthermore, the chain extension from 2-oxoadipate to 2-oxosuberate is followed by coenzyme B biosynthesis in methonogenic archaea.

## Pyruvate oxidation, pyruvate => acetyl-CoA (module M00307, complete in this genome)
Step 1: Pyruvate + Thiamin diphosphate => 2-(alpha-Hydroxyethyl)thiamine diphosphate. Pyruvate + Thiamin diphosphate <=> 2-(alpha-Hydroxyethyl)thiamine diphosphate + CO2 (R00014, EC 1.2.4.1). Catalysed by pyruvate dehydrogenase E1 component subunit alpha: pdhA (QO263_06715); pyruvate dehydrogenase E1 component subunit beta: QO263_06720.
Step 2: 2-(alpha-Hydroxyethyl)thiamine diphosphate + Enzyme N6-(lipoyl)lysine <=> [Dihydrolipoyllysine-residue acetyltransferase] S-acetyldihydrolipoyllysine + Thiamin diphosphate (R03270, EC 1.2.4.1). Catalysed by pyruvate dehydrogenase E1 component subunit alpha: pdhA; pyruvate dehydrogenase E1 component subunit beta: QO263_06720.
Step 3: [Dihydrolipoyllysine-residue acetyltransferase] S-acetyldihydrolipoyllysine => Acetyl-CoA + Enzyme N6-(dihydrolipoyl)lysine. Acetyl-CoA + Enzyme N6-(dihydrolipoyl)lysine <=> CoA + [Dihydrolipoyllysine-residue acetyltransferase] S-acetyldihydrolipoyllysine (R02569, EC 2.3.1.12). Catalysed by pyruvate dehydrogenase E2 component (dihydrolipoyllysine-residue acetyltransferase): QO263_06725.
  Alternative to steps 1-3: Pyruvate => Acetyl-CoA. Pyruvate + CoA + NAD+ <=> Acetyl-CoA + CO2 + NADH + H+ (R00209, EC 1.2.1.104). Catalysed by pyruvate dehydrogenase E1 component subunit alpha: pdhA; pyruvate dehydrogenase E1 component subunit beta: QO263_06720; dihydrolipoyl dehydrogenase: lpdA (QO263_06730); pyruvate dehydrogenase E2 component (dihydrolipoyllysine-residue acetyltransferase): QO263_06725. Alternatively: 2 Reduced ferredoxin + Acetyl-CoA + CO2 + 2 H+ <=> 2 Oxidized ferredoxin + Pyruvate + CoA (R01196, EC 1.2.7.1, 1.2.7.11). Catalysed by 2-oxoglutarate/2-oxoacid ferredoxin oxidoreductase subunit alpha: QO263_06295, QO263_12430; 2-oxoglutarate/2-oxoacid ferredoxin oxidoreductase subunit beta: QO263_06300, QO263_12425; pyruvate-ferredoxin/flavodoxin oxidoreductase: nifJ (QO263_07245), nifJ (QO263_16250). Alternatively: Pyruvate + CoA + Oxidized flavodoxin <=> Acetyl-CoA + CO2 + Reduced flavodoxin (R10866, EC 1.2.8.1). Catalysed by pyruvate-ferredoxin/flavodoxin oxidoreductase: nifJ.
Step 4: Enzyme N6-(dihydrolipoyl)lysine => Enzyme N6-(lipoyl)lysine. Enzyme N6-(dihydrolipoyl)lysine + NAD+ <=> Enzyme N6-(lipoyl)lysine + NADH + H+ (R07618, EC 1.8.1.4). Catalysed by dihydrolipoyl dehydrogenase: lpdA.

## Further reactions
  (R)-2-Methylmalate => 2-Methylmaleate. (R)-2-Methylmalate <=> 2-Methylmaleate + H2O (R03896, EC 4.2.1.35). Catalysed by 3-isopropylmalate/(R)-2-methylmalate dehydratase large subunit: QO263_18045.
  2-Methylmaleate => D-erythro-3-Methylmalate. 2-Methylmaleate + H2O <=> D-erythro-3-Methylmalate (R03898, EC 4.2.1.35). Catalysed by 3-isopropylmalate/(R)-2-methylmalate dehydratase large subunit: QO263_18045.
  alpha-Isopropylmalate => 2-Isopropylmaleate. alpha-Isopropylmalate <=> 2-Isopropylmaleate + H2O (R03968, EC 4.2.1.33). Catalysed by 3-isopropylmalate/(R)-2-methylmalate dehydratase large subunit: QO263_18045.
  2-Isopropylmaleate => (2R,3S)-3-Isopropylmalate. (2R,3S)-3-Isopropylmalate <=> 2-Isopropylmaleate + H2O (R04001, EC 4.2.1.33). Catalysed by 3-isopropylmalate/(R)-2-methylmalate dehydratase large subunit: QO263_18045.
  L-Aspartate => 4-Phospho-L-aspartate. ATP + L-Aspartate <=> ADP + 4-Phospho-L-aspartate (R00480, EC 2.7.2.4). Catalysed by aspartate kinase: dapG (QO263_12195).
  Links 2-Oxoglutarate + L-Phenylalanine and L-Glutamate + Phenylpyruvate. L-Phenylalanine + 2-Oxoglutarate <=> Phenylpyruvate + L-Glutamate (R00694, EC 2.6.1.1). Catalysed by aspartate aminotransferase: QO263_12250.
  Links 2-Oxoglutarate + L-Tyrosine and L-Glutamate + 3-(4-Hydroxyphenyl)pyruvate. L-Tyrosine + 2-Oxoglutarate <=> 3-(4-Hydroxyphenyl)pyruvate + L-Glutamate (R00734, EC 2.6.1.1). Catalysed by aspartate aminotransferase: QO263_12250.
  2-Oxoglutarate => Succinyl-CoA. 2 Reduced ferredoxin + Succinyl-CoA + CO2 + 2 H+ <=> 2 Oxidized ferredoxin + 2-Oxoglutarate + CoA (R01197, EC 1.2.7.11, 1.2.7.3). Catalysed by 2-oxoglutarate/2-oxoacid ferredoxin oxidoreductase subunit alpha: QO263_06295, QO263_12430; 2-oxoglutarate/2-oxoacid ferredoxin oxidoreductase subunit beta: QO263_06300, QO263_12425.
  2-Oxoglutarate => Succinyl-CoA. 2-Oxoglutarate + CoA + NAD+ <=> Succinyl-CoA + CO2 + NADH + H+ (R08549, EC 1.2.1.105). Catalysed by dihydrolipoyl dehydrogenase: lpdA.
  2-Oxoadipate => Glutaryl-CoA. 2-Oxoadipate + CoA + NAD+ <=> Glutaryl-CoA + CO2 + NADH + H+ (R01933, EC 1.2.1.-). Catalysed by dihydrolipoyl dehydrogenase: lpdA.
  3-Methyl-2-oxobutanoic acid => 2-Methylpropanoyl-CoA. 3-Methyl-2-oxobutanoic acid + CoA + NAD+ <=> 2-Methylpropanoyl-CoA + CO2 + NADH + H+ (R01210, EC 1.2.1.25). Catalysed by dihydrolipoyl dehydrogenase: lpdA.
  (S)-3-Methyl-2-oxopentanoic acid => (S)-2-Methylbutanoyl-CoA. (S)-3-Methyl-2-oxopentanoic acid + CoA + NAD+ <=> (S)-2-Methylbutanoyl-CoA + CO2 + NADH + H+ (R03171, EC 1.2.1.25). Catalysed by dihydrolipoyl dehydrogenase: lpdA.
  Oxaloacetate <=> L-Aspartate. L-Aspartate + 2-Oxoglutarate <=> Oxaloacetate + L-Glutamate (R00355, EC 2.6.1.1). Catalysed by aspartate aminotransferase: QO263_12250.
  alpha-Isopropylmalate => (2R,3S)-3-Isopropylmalate. (2R,3S)-3-Isopropylmalate <=> alpha-Isopropylmalate (R10170, EC 4.2.1.33). Catalysed by 3-isopropylmalate/(R)-2-methylmalate dehydratase large subunit: QO263_18045.
  4-Methyl-2-oxopentanoate => 3-Methylbutanoyl-CoA. 4-Methyl-2-oxopentanoate + CoA + NAD+ <=> 3-Methylbutanoyl-CoA + CO2 + NADH + H+ (R01651, EC 1.2.1.25). Catalysed by dihydrolipoyl dehydrogenase: lpdA.
  2-(2'-Methylthio)ethylmalic acid <=> 3-(2'-Methylthio)ethylmalic acid (R08620, EC 4.2.1.170). Catalysed by 3-isopropylmalate/(R)-2-methylmalate dehydratase large subunit: QO263_18045.
  2-(3'-Methylthio)propylmalic acid <=> 3-(3'-Methylthio)propylmalic acid (R08624, EC 4.2.1.170). Catalysed by 3-isopropylmalate/(R)-2-methylmalate dehydratase large subunit: QO263_18045.
  2-(4'-Methylthio)butylmalic acid <=> 3-(4'-Methylthio)butylmalic acid (R08628, EC 4.2.1.170). Catalysed by 3-isopropylmalate/(R)-2-methylmalate dehydratase large subunit: QO263_18045.
  2-(5'-Methylthio)pentylmalic acid <=> 3-(5'-Methylthio)pentylmalic acid (R08634, EC 4.2.1.170). Catalysed by 3-isopropylmalate/(R)-2-methylmalate dehydratase large subunit: QO263_18045.
  2-(6'-Methylthio)hexylmalic acid <=> 3-(6'-Methylthio)hexylmalic acid (R08641, EC 4.2.1.170). Catalysed by 3-isopropylmalate/(R)-2-methylmalate dehydratase large subunit: QO263_18045.
  2-(7'-Methylthio)heptylmalic acid <=> 3-(7'-Methylthio)heptylmalic acid (R08645, EC 4.2.1.170). Catalysed by 3-isopropylmalate/(R)-2-methylmalate dehydratase large subunit: QO263_18045.

## Modules complete in this genome
  Pyruvate oxidation, pyruvate => acetyl-CoA (M00307)
